Bisphenol degradation in Staphylococcus epidermidis (strain ATCC 35984 / RP62A)
Subsystem of Path2Models BMID000000141204, a genome-scale metabolic model of Staphylococcus epidermidis (strain ATCC 35984 / RP62A). It holds 2 reactions and 1 gene.
The model assigns no subsystems; reactions are grouped by the KEGG pathway of their KEGG reaction, so a group may be only a fragment of its pathway. Arrows are two-way because the pipeline did not curate directions.

1. R06884, EC 1.14.13.-
   H2O + 2,2-bis(4-hydroxyphenyl)-1-propanol + NAD(+) <-> H(+) + NADH(2-) + bisphenol A + dioxygen  (intracellular)
   Genes: SERP0200

2. R06890, EC 1.14.13.-
   H2O + NADP(+) + 4-(1-hydroxyethyl)phenol <-> H(+) + dioxygen + NADPH + 4-ethylphenol  (intracellular)
   Genes: SERP0200